D-Glutamine and D-glutamate metabolism in Sutterella wadsworthensis 2 (metagenomic species pangenome msp_0280)
Subsystem of Gut microbiome atlas model msp_0280, a genome-scale metabolic model of Sutterella wadsworthensis 2 (metagenomic species pangenome msp_0280). It holds 4 reactions.
The model file names no subsystems; reactions are grouped by the subsystem or pathway that their identifiers have in BiGG, VMH, KEGG or MetaCyc, so a group may be only a fragment of its pathway.

reaction | equation | compartment | EC | gene rule | PMID
rxn00193: L-Glutamate racemase | L-Glutamate ⇌ D-Glutamate | cytosol | 5.1.1.3 | - | -
rxn02008: UDP-N-acetylmuramoyl-L-alanine:D-glutamate ligase(ADP-forming) | ATP + D-Glutamate + UDP-N-acetylmuramoyl-L-alanine → ADP + Phosphate + H+ + UDP-N-acetylmuramoyl-L-alanyl-D-glutamate | cytosol | 6.3.2.9 | - | -
rxn01153: D-Glutamine amidohydrolase | H2O + D-Glutamine → NH3 + D-Glutamate | cytosol | 3.5.1.2, 3.5.1.35, 3.5.1.38 | - | -
rxn02286: UDP-N-acetylmuramate:L-alanine ligase (ADP-forming) | ATP + L-Alanine + UDP-MurNAc → ADP + Phosphate + H+ + UDP-N-acetylmuramoyl-L-alanine | cytosol | 6.3.2.8 | - | -